Lipid Metabolism in an organism or community that the file does not name
Subsystem of SRR9206196.asm1 (Gibbons-Lab/2021_microbiome_course_data), a genome-scale metabolic model of an organism or community that the file does not name. It holds 7 reactions and 4 genes.
The model file names no subsystems; reactions are grouped by the subsystem or pathway that their identifiers have in BiGG, VMH, KEGG or MetaCyc, so a group may be only a fragment of its pathway.

reaction | equation | compartment | EC | gene rule | PMID
Transport by Glut-5 Transporter into Extracellular Space | D-Glucarate [extracellular space] ⇌ D-Glucarate [cytosol] | several | - | - | -
Glycerophosphodiester phosphodiesterase (Glycerophosphocholine) | Sn-Glycero-3-phosphocholine + H2O → Choline + Glycerol 3-phosphate + H+ | extracellular space | - | k141_28_171 or k141_324_16 | -
Glycerophosphodiester phosphodiesterase (Glycerophosphoethanolamine) | Glycerophosphoglycerol + H2O → Glycerol 3-phosphate + Glycerol + H+ | extracellular space | - | k141_28_171 or k141_324_16 | -
Glycerophosphodiester phosphodiesterase (Glycerophosphoserine) | Glycerophosphoserine + H2O → Glycerol 3-phosphate + H+ + L-Serine | extracellular space | - | k141_28_171 or k141_324_16 | -
Glycerophosphodiester phosphodiesterase (Glycerophosphoglycerol) | Glycerophosphoglycerol [extracellular space] + H2O [cytosol] → Glycerol 3-phosphate [cytosol] + Glycerol [cytosol] + H+ [cytosol] | several | - | k141_28_171 or k141_324_16 | -
Glycerol kinase (reversible) | ATP + Glycerol → ADP + Glycerol 3-phosphate + H+ | cytosol | - | k141_324_76 | -
NAD diphosphatase, peroxisomal | H2O + NAD+ ⇌ AMP + NMN + 2 H+ | cytosol | - | k141_181_160 | -